beta-Alanine Metabolism (SMP0453684)

Organism: [Clostridium] citroniae WAL-17108
Category: Metabolite Pathway / Metabolic
Propagated by homology from SMP0000915

Summary
Beta-Alanine metabolism starts as a product of aspartate metabolism. Aspartate is decarboxylated by aspartate 1-decarboxylase, releasing carbon dioxide and beta-alanine. Beta-Alanine is then metabolized through a pantothenate synthease resulting in pantothenic acid. Pantothenic acid then undergoes phosphorylation through an ATP-driven pantothenate kinase, resulting in D-4-phosphopantothenate. Pantothenate, vitamin B5, is a precursor for synthesis of 4'-phosphopantetheine moiety of coenzyme A and acyl carrier protein. Plants and microorganisms can synthesize pantothenate de novo, but animals must obtain it from diet. Enzymes of beta-alanine metabolism are targets for anti-microbial drugs.